A KEGG organism pathway
Organism: Synechococcus sp. JA-2-3B'a(2-13) (Prokaryotes > Bacteria > Cyanobacteriota > Synechococcus)
The steps and any description are KEGG's general ones. This genome's genes are matched to them by orthology.

## Reaction sequence 1
1) Chorismate => Anthranilate. Chorismate + Ammonia <=> Anthranilate + Pyruvate + H2O (R00985, EC 4.1.3.27). Catalysed by anthranilate synthase component I: trpE (CYB_0535); anthranilate synthase component II: trpG (CYB_2417). Alternatively: Chorismate + L-Glutamine <=> Anthranilate + Pyruvate + L-Glutamate (R00986, EC 4.1.3.27). Catalysed by anthranilate synthase component I: trpE; anthranilate synthase component II: trpG.
2) Anthranilate <=> N-(5-Phospho-D-ribosyl)anthranilate. N-(5-Phospho-D-ribosyl)anthranilate + Diphosphate <=> Anthranilate + 5-Phospho-alpha-D-ribose 1-diphosphate (R01073, EC 2.4.2.18). Catalysed by anthranilate phosphoribosyltransferase: trpD (CYB_0050).
3) N-(5-Phospho-D-ribosyl)anthranilate <=> 1-(2-Carboxyphenylamino)-1-deoxy-D-ribulose 5-phosphate (R03509, EC 5.3.1.24). Catalysed by phosphoribosylanthranilate isomerase: trpF (CYB_0194).
4) 1-(2-Carboxyphenylamino)-1-deoxy-D-ribulose 5-phosphate <=> Indoleglycerol phosphate. 1-(2-Carboxyphenylamino)-1-deoxy-D-ribulose 5-phosphate <=> Indoleglycerol phosphate + CO2 + H2O (R03508, EC 4.1.1.48). Catalysed by indole-3-glycerol phosphate synthase: trpC (CYB_2343).
5) Indoleglycerol phosphate <=> L-Tryptophan. L-Serine + Indoleglycerol phosphate <=> L-Tryptophan + D-Glyceraldehyde 3-phosphate + H2O (R02722, EC 4.2.1.20). Catalysed by tryptophan synthase alpha chain: trpA (CYB_0937); tryptophan synthase beta chain: trpB (CYB_1508).

## Reaction sequence 2 (genes listed for only part of it)
1) Phosphoenolpyruvate + D-Erythrose 4-phosphate => 2-Dehydro-3-deoxy-D-arabino-heptonate 7-phosphate. Phosphoenolpyruvate + D-Erythrose 4-phosphate + H2O <=> 2-Dehydro-3-deoxy-D-arabino-heptonate 7-phosphate + Orthophosphate (R01826, EC 2.5.1.54). Catalysed by 3-deoxy-7-phosphoheptulonate synthase: CYB_1407.
2) 2-Dehydro-3-deoxy-D-arabino-heptonate 7-phosphate => 3-Dehydroquinate. 2-Dehydro-3-deoxy-D-arabino-heptonate 7-phosphate <=> 3-Dehydroquinate + Orthophosphate (R03083, EC 4.2.3.4). Catalysed by 3-dehydroquinate synthase: aroB (CYB_1570).
3) 3-Dehydroquinate <=> 3-Dehydroshikimate. 3-Dehydroquinate <=> 3-Dehydroshikimate + H2O (R03084, EC 4.2.1.10). Catalysed by 3-dehydroquinate dehydratase II: aroQ (CYB_2912).
4) 3-Dehydroshikimate <=> Shikimate. Reaction R02413. No gene is listed for this step.
5) Shikimate => Shikimate 3-phosphate. ATP + Shikimate <=> ADP + Shikimate 3-phosphate (R02412, EC 2.7.1.71). Catalysed by shikimate kinase: aroK (CYB_1737).
6) Shikimate 3-phosphate <=> 5-O-(1-Carboxyvinyl)-3-phosphoshikimate. Phosphoenolpyruvate + Shikimate 3-phosphate <=> Orthophosphate + 5-O-(1-Carboxyvinyl)-3-phosphoshikimate (R03460, EC 2.5.1.19). Catalysed by 3-phosphoshikimate 1-carboxyvinyltransferase: aroA (CYB_1326).
7) 5-O-(1-Carboxyvinyl)-3-phosphoshikimate => Chorismate. 5-O-(1-Carboxyvinyl)-3-phosphoshikimate <=> Chorismate + Orthophosphate (R01714, EC 4.2.3.5). Catalysed by chorismate synthase: aroC (CYB_1511).

## Reaction sequence 3
1) Chorismate <=> Prephenate (R01715, EC 5.4.99.5). Catalysed by chorismate mutase: aroH (CYB_1839).
2) Prephenate => Phenylpyruvate. Prephenate <=> Phenylpyruvate + H2O + CO2 (R01373, EC 4.2.1.51). Catalysed by prephenate dehydratase: CYB_0653.
3) Phenylpyruvate <=> L-Phenylalanine. L-Phenylalanine + 2-Oxoglutarate <=> Phenylpyruvate + L-Glutamate (R00694, EC 2.6.1.1, 2.6.1.9). Catalysed by aspartate aminotransferase: aspC (CYB_1878); histidinol-phosphate aminotransferase: hisC (CYB_0260).

## Further reactions
3-(4-Hydroxyphenyl)pyruvate <=> L-Tyrosine. L-Tyrosine + 2-Oxoglutarate <=> 3-(4-Hydroxyphenyl)pyruvate + L-Glutamate (R00734, EC 2.6.1.1, 2.6.1.9). Catalysed by aspartate aminotransferase: aspC; histidinol-phosphate aminotransferase: hisC.
L-Arogenate => L-Tyrosine. L-Arogenate + NADP+ <=> L-Tyrosine + CO2 + NADPH + H+ (R00733, EC 1.3.1.78). Catalysed by arogenate dehydrogenase (NADP+): tyrA (CYB_0624).
L-Arogenate => L-Phenylalanine. L-Arogenate <=> L-Phenylalanine + H2O + CO2 (R00691, EC 4.2.1.51). Catalysed by prephenate dehydratase: CYB_0653.
Indoleglycerol phosphate <=> Indole. Indoleglycerol phosphate <=> Indole + D-Glyceraldehyde 3-phosphate (R02340, EC 4.2.1.20). Catalysed by tryptophan synthase alpha chain: trpA; tryptophan synthase beta chain: trpB.
Indole => L-Tryptophan. L-Serine + Indole <=> L-Tryptophan + H2O (R00674, EC 4.2.1.20). Catalysed by tryptophan synthase alpha chain: trpA; tryptophan synthase beta chain: trpB.

The pathway described above: Phenylalanine, tyrosine and tryptophan biosynthesis - Synechococcus sp. JA-2-3B'a(2-13)
KEGG pathway cyb00400
Class: Metabolism > Amino acid metabolism

## Modules complete in this genome
Tryptophan biosynthesis, chorismate => tryptophan (M00023)
